AGORA2 Klebsiella pneumoniae 646 1568: Reactions with no subsystem
Organism: Klebsiella pneumoniae 646 1568
1 reaction.

- 0.0030965 10-Formyltetrahydrofolate + 0.0030965 2-Demethylmenaquinone 8 + 0.0030965 5-Methyltetrahydrofolate + 0.0030965 acyl carrier protein + 0.025011 Peptidoglycan polymer (n subunits) + 0.0030965 Adenosylcobalamin + 0.42793 L-alanine + 0.0030965 S-Adenosyl-L-methionine + 0.2467 L-arginine + 0.20083 L-asparagine + 0.20083 L-aspartate + 40.1102 ATP + 0.0030965 calcium(2+) + 0.0030965 Chloride + 0.010648 cardiolipin (tetraoctadecanoyl, n-C18:0) + 0.010648 cardiolipin (14-methyl-hexadecanoyl, anteiso-C17) + 0.010648 cardiolipin (15-methyl-hexadecanoyl, iso-C17) + 0.0030965 CoA + 0.0030965 Co2+ + 0.025011 core oligosaccharide lipid A + 0.084104 CTP + 0.0030965 Cu2+ + 0.076147 L-cysteine + 0.013649 dATP + 0.01839 dCTP + 0.01839 dGTP + DNA replication + 0.02504 dTDP-L-rhamnose + 0.013649 dTTP + 0.0030965 FAD + 0.0030965 Fe2+ + 0.0030965 Fe3+ + 0.21909 L-glutamine + 0.21909 L-glutamate + 0.50987 Glycine + 0.0030965 Reduced glutathione + 0.13541 GTP + 35.5403 H2O + 0.079264 L-histidine + 0.2418 L-isoleucine + 0.0030965 potassium + 0.02504 KDO(2)-lipid IV(A) with laurate + 0.37539 L-leucine + 0.28544 L-lysine + 0.1278 L-methionine + 0.0030965 magnesium + 0.0030965 Mn2+ + 0.0030965 Menaquinone 8 + 0.0030965 NAD+ + 0.0030965 NADP+ + 0.010648 phosphatidylethanolamine (dioctadecanoyl, n-C18:0) + 0.010648 Phosphatidylethanolamine (14-methyl-hexadecanoyl, anteiso-C17) + 0.010648 Phosphatidylethanolamine (15-methyl-hexadecanoyl, iso-C17) + 0.010648 Phosphatidylglycerol (dioctadecanoyl, n-C18:0) + 0.010648 Phosphatidylglycerol (14-methyl-hexadecanoyl, anteiso-C17) + 0.010648 Phosphatidylglycerol (15-methyl-hexadecanoyl, iso-C17) + 0.15452 L-phenylalanine + 0.0030965 Protoheme + 0.18435 L-proline + Protein biosynthesis + 0.0030965 Putrescine + 0.0030965 Pyridoxal 5-phosphate + 0.0030965 Ubiquinone-8 + 0.0030965 Riboflavin + RNA transcription + 0.17946 L-serine + 0.0030965 Siroheme + 0.0030965 sulfate + 0.0030965 Spermidine + 0.0030965 5,6,7,8-Tetrahydrofolate + 0.0030965 Thiamine diphosphate + 0.21107 L-threonine + 0.047202 L-tryptophan + 0.12068 L-tyrosine + 0.025011 Undecaprenyl diphosphate + 0.090832 UTP + 0.35223 L-valine + 0.0030965 Zinc => 0.025011 Peptidoglycan polymer (n-1 subunits) + 40 ADP + 0.0030965 apoprotein + Produced biomass + 0.0030965 Cobinamide + 0.0030965 5,6-Dimethylbenzimidazole + 40 H+ + 39.9969 phosphate + 0.4846 Diphosphate in the cytoplasm. bio1, no gene assigned.